output_orthofinder_from_HS (PaulineGHG/aucomana), a genome-scale metabolic model of an organism or community that the file does not name: subsystems with one or two reactions (part 1 of 6)

CDP-diacylglycerol biosynthesis III
- an acyl-[acyl-carrier protein] + a 1-acyl-sn-glycerol 3-phosphate -> a 1,2-diacyl-sn-glycerol 3-phosphate + a soluble [acyl-carrier protein] in the cytosol. 1-acyl-sn-glycerol-3-phosphate acyltransferase, encoded by ECIAI1_3166.
- H+ + CTP + a 1,2-diacyl-sn-glycerol 3-phosphate -> a CDP-diacylglycerol + diphosphate in the cytosol. phosphatidate cytidylyltransferase, encoded by (ECIAI1_0174) or (ECIAI1_1404).

ketogluconate metabolism
- 2-keto-D-gluconate + NADPH + H+ -> D-gluconate + NADP+ in the cytosol. 2-ketogluconate reductase, encoded by ECIAI1_3718.
- 2-keto-D-gluconate + NADP+ <-> H+ + NADPH + 2,5-didehydro-D-gluconate in the cytosol. 2,5-didehydrogluconate reductase A, encoded by (ECIAI1_0215) or (ECIAI1_3161).

L-ascorbate biosynthesis VI (engineered pathway)
- 2-keto-D-gluconate + NADP+ <-> H+ + NADPH + 2,5-didehydro-D-gluconate in the cytosol. 2,5-didehydrogluconate reductase A, encoded by (ECIAI1_0215) or (ECIAI1_3161).
- a ubiquinone [cytosol] + D-glucopyranose [extracellular] -> an ubiquinol [cytosol] + D-glucono-1,5-lactone [extracellular]. quinoprotein glucose dehydrogenase, encoded by ECIAI1_0122.

L-carnitine degradation III
- (S)-malate + NAD+ -> pyruvate + CO2 + NADH in the cytosol. malate dehydrogenase (oxaloacetate-decarboxylating), encoded by ECIAI1_1483.

L-malate degradation II
- (S)-malate + NAD+ -> pyruvate + CO2 + NADH in the cytosol. malate dehydrogenase (oxaloacetate-decarboxylating), encoded by ECIAI1_1483.

glycerol-3-phosphate shuttle
- glycerone phosphate + NADH + H+ -> sn-glycerol 3-phosphate + NAD+ in the cytosol. NAD-dependent glycerol-3-phosphate dehydrogenase, encoded by ECIAI1_3781.
- an electron-transfer quinone + sn-glycerol 3-phosphate -> an electron-transfer quinol + glycerone phosphate in the cytosol. glycerol-3-phosphate dehydrogenase, encoded by (ECIAI1_2321) or (ECIAI1_3569) or (ECIAI1_2320) or (ECIAI1_2319).

phosphatidate biosynthesis (yeast)
- glycerone phosphate + NADH + H+ -> sn-glycerol 3-phosphate + NAD+ in the cytosol. NAD-dependent glycerol-3-phosphate dehydrogenase, encoded by ECIAI1_3781.

photosynthesis light reactions
- NADP+ + H+ + 2 a reduced ferredoxin [iron-sulfur] cluster <-> 2 an oxidized ferredoxin [iron-sulfur] cluster + NADPH in the extracellular. ferredoxin--NADP(+) reductase, encoded by ECIAI1_4129.

NADPH to cytochrome c oxidase via plastocyanin
- NADP+ + H+ + 2 a reduced ferredoxin [iron-sulfur] cluster <-> 2 an oxidized ferredoxin [iron-sulfur] cluster + NADPH in the extracellular. ferredoxin--NADP(+) reductase, encoded by ECIAI1_4129.

formate oxidation to CO2
- formate + NAD+ <-> CO2 + NADH in the cytosol. formate dehydrogenase H, alpha subunit, selenocysteine-containing, encoded by (ECIAI1_1480) or (ECIAI1_1479) or (ECIAI1_4096) or (ECIAI1_1477) or (ECIAI1_4097) or (ECIAI1_4313) or (ECIAI1_4098).

oxalate degradation VI
- formate + NAD+ <-> CO2 + NADH in the cytosol. formate dehydrogenase H, alpha subunit, selenocysteine-containing, encoded by (ECIAI1_1480) or (ECIAI1_1479) or (ECIAI1_4096) or (ECIAI1_1477) or (ECIAI1_4097) or (ECIAI1_4313) or (ECIAI1_4098).

oxalate degradation III
- formate + NAD+ <-> CO2 + NADH in the cytosol. formate dehydrogenase H, alpha subunit, selenocysteine-containing, encoded by (ECIAI1_1480) or (ECIAI1_1479) or (ECIAI1_4096) or (ECIAI1_1477) or (ECIAI1_4097) or (ECIAI1_4313) or (ECIAI1_4098).

tetrahydropteridine recycling
- a 6,7-dihydropteridine + NAD(P)H + H+ -> a 5,6,7,8-tetrahydropteridine + NAD(P)+ in the cytosol. oxygen-insensitive NAD(P)H nitroreductase, encoded by ECIAI1_0559.

nitrate reduction IV (dissimilatory)
- nitrate + 2 a reduced [NapC protein] + 2 H+ -> H2O + 2 an oxidized [NapC protein] + nitrite in the extracellular. cytochrome c-type protein napC, encoded by (ECIAI1_1468) or (ECIAI1_1039) or (ECIAI1_1247) or (ECIAI1_2285) or (ECIAI1_2289) or (ECIAI1_1471) or (ECIAI1_1470) or (ECIAI1_2284) or (ECIAI1_1248) or (ECIAI1_1250).
- nitrite + 8 H+ + 6 a reduced c-type cytochrome -> ammonium + 2 H2O + 6 an oxidized c-type cytochrome in the extracellular. formate-dependent cytochrome c nitrite reductase, c552 subunit, encoded by (ECIAI1_4306) or (ECIAI1_4304) or (ECIAI1_4305).

assimilatory sulfate reduction I
- 3'-phosphoadenylyl-sulfate + a reduced thioredoxin -> adenosine 3',5'-bisphosphate + an oxidized thioredoxin + sulfite + 2 H+ in the cytosol. phosphoadenosine phosphosulfate reductase, encoded by ECIAI1_2866.
- sulfite + 3 NADPH + 5 H+ -> hydrogen sulfide + 3 H2O + 3 NADP+ in the cytosol. sulfite reductase, encoded by (ECIAI1_2867) or (ECIAI1_2868).

fructose degradation
- ATP + β-D-fructofuranose 1-phosphate -> H+ + ADP + β-D-fructose 1,6-bisphosphate in the cytosol. 1-phosphofructokinase, encoded by ECIAI1_2248.

phosphopantothenate biosynthesis III (archaebacteria)
- 5,10-methylene-tetrahydromethanopterin + 3-methyl-2-oxobutanoate + H2O -> 2-dehydropantoate + tetrahydromethanopterin in the cytosol. 3-methyl-2-oxobutanoate hydroxymethyltransferase, encoded by ECIAI1_0132.
- H+ + 2-dehydropantoate + NADPH -> (R)-pantoate + NADP+ in the cytosol. 2-dehydropantoate 2-reductase, encoded by ECIAI1_0425.

ubiquinol-9 biosynthesis (eukaryotic)
- S-adenosyl-L-methionine + 3-demethylubiquinol-9 -> H+ + ubiquinol-9 + S-adenosyl-L-homocysteine in the cytosol. 3-demethylubiquinone-9 3-O-methyltransferase, encoded by ECIAI1_2310.
- all-trans-nonaprenyl diphosphate + 4-Hydroxybenzoate -> 4-hydroxy-3-nonaprenylbenzoate + diphosphate in the cytosol. 4-hydroxybenzoate polyprenyl transferase, encoded by ECIAI1_4270.

cyclopropane fatty acid (CFA) biosynthesis
- S-adenosyl-L-methionine + a [phospholipid] cis-olefinic fatty acid -> a [phospholipid] fatty acid containing cyclopropane + S-adenosyl-L-homocysteine + H+ in the cytosol. cyclopropane-fatty-acyl-phospholipid synthase, encoded by ECIAI1_1713.

cis-vaccenate biosynthesis
- a palmitoleoyl-[acp] + a malonyl-[acp] + H+ -> an (11Z)-3-oxooctadec-11-enoyl-[acp] + CO2 + a soluble [acyl-carrier protein] in the cytosol. 3-oxoacyl-[acyl-carrier-protein] synthase II, encoded by ECIAI1_1130.

peptidoglycan biosynthesis III (mycobacteria)
- decaprenyl-diphospho-N-acetylmuramoyl-pentapeptide + UDP-N-acetyl-α-D-glucosamine -> H+ + decaprenyl-pyrophosphoryl-(N-acetylglucosamine)-N-acetylmuramyl-(pentapeptide) + UDP in the cytosol. undecaprenyldiphospho-muramoylpentapeptide beta-N-acetylglucosaminyltransferase, encoded by ECIAI1_0089.
- 2 ditrans,octacis-undecaprenyldiphospho-[(N-acetyl-β-D-glucosaminyl)-(1,4)-]-N-acetyl-α-D-muramoyl-L-alanyl-γ-D-glutamyl-meso-2,6-diaminopimeloyl-D-alanyl-D-alanine -> di-trans,octa-cis-undecaprenyl diphosphate + ditrans,octacis-undecaprenyldiphospho-[(N-acetyl-β-D-glucosaminyl)-(1,4)-]-N-acetyl-α-D-muramoyl-L-alanyl-γ-D-glutamyl-meso-2,6-diaminopimeloyl-D-alanyl-D-alanine in the cytosol. peptidoglycan synthetase FtsI, encoded by (ECIAI1_0083) or (ECIAI1_0147).

plastoquinol-9 biosynthesis II
- all-trans-nonaprenyl diphosphate + 4-Hydroxybenzoate -> 4-hydroxy-3-nonaprenylbenzoate + diphosphate in the cytosol. 4-hydroxybenzoate polyprenyl transferase, encoded by ECIAI1_4270.

glycerol degradation V
- glycerol + NAD+ <-> H+ + dihydroxyacetone + NADH in the cytosol. glycerol dehydrogenase, encoded by ECIAI1_4154.
- phosphoenolpyruvate + dihydroxyacetone -> pyruvate + glycerone phosphate in the cytosol. PTS-dependent dihydroxyacetone kinase, encoded by ECIAI1_1217.

NAD salvage pathway IV (from nicotinamide riboside)
- H+ + β-nicotinamide D-ribonucleotide + ATP -> NAD+ + diphosphate in the cytosol. nicotinamide-nucleotide adenylyltransferase, encoded by ECIAI1_4613.

NAD biosynthesis III (from nicotinamide)
- H+ + β-nicotinamide D-ribonucleotide + ATP -> NAD+ + diphosphate in the cytosol. nicotinamide-nucleotide adenylyltransferase, encoded by ECIAI1_4613.

malonate decarboxylase activation
- 3'-dephospho-CoA + ATP -> 2'-(5''-triphospho-α-D-ribosyl)-3'-dephospho-CoA + adenine in the cytosol. triphosphoribosyl-dephospho-CoA synthase, encoded by ECIAI1_0597.

L-selenocysteine biosynthesis II (archaea and eukaryotes)
- H2O + selenide + ATP -> selenophosphate + phosphate + AMP in the cytosol. selenide, water dikinase, encoded by ECIAI1_1825.
- a tRNAsec + L-serine + ATP -> an L-seryl-[tRNAsec] + diphosphate + AMP in the cytosol. seryl-tRNA synthetase, encoded by ECIAI1_0933.

quinate degradation I
- 3-dehydroquinate <-> 3-dehydroshikimate + H2O in the cytosol. 3-dehydroquinate dehydratase, type I, encoded by ECIAI1_1746.

quinate degradation II
- 3-dehydroquinate <-> 3-dehydroshikimate + H2O in the cytosol. 3-dehydroquinate dehydratase, type I, encoded by ECIAI1_1746.

gallate biosynthesis
- 3-dehydroquinate <-> 3-dehydroshikimate + H2O in the cytosol. 3-dehydroquinate dehydratase, type I, encoded by ECIAI1_1746.

3-dehydroquinate biosynthesis I
- H2O + phosphoenolpyruvate + D-erythrose 4-phosphate <-> 3-deoxy-D-arabino-heptulosonate 7-phosphate + phosphate in the cytosol. 3-deoxy-7-phosphoheptulonate synthase, Tyr-sensitive, encoded by (ECIAI1_2722) or (ECIAI1_1759) or (ECIAI1_0722).
- 3-deoxy-D-arabino-heptulosonate 7-phosphate -> 3-dehydroquinate + phosphate in the cytosol. 3-dehydroquinate synthase, encoded by ECIAI1_3527.

3-oxoadipate degradation
- succinyl-CoA + 3-oxoadipate -> succinate + 3-oxoadipyl-CoA in the cytosol. 3-oxoadipate CoA-transferase, subunit A, encoded by ECIAI1_1491.
- 3-oxoadipyl-CoA + coenzyme A -> succinyl-CoA + acetyl-CoA in the cytosol. beta-ketoadipyl CoA thiolase, encoded by ECIAI1_1397.

acyl carrier protein metabolism
- all holo-acyl carrier proteins + H2O -> 4'-phosphopantetheine + all apo-acyl carrier proteins + H+ in the cytosol. acyl carrier protein phosphodiesterase, encoded by ECIAI1_0404.
- all apo-acyl carrier proteins + coenzyme A -> adenosine 3',5'-bisphosphate + all holo-acyl carrier proteins + H+ in the cytosol. 4'-phosphopantetheinyl transferase acpT, encoded by (ECIAI1_2674) or (ECIAI1_3622).

vancomycin resistance II
- D-alanyl-D-alanine + H2O -> 2 D-alanine in the cytosol. D-alanyl-D-alanine dipeptidase, encoded by ECIAI1_1498.

vancomycin resistance I
- D-alanyl-D-alanine + H2O -> 2 D-alanine in the cytosol. D-alanyl-D-alanine dipeptidase, encoded by ECIAI1_1498.
- (R)-lactate + NAD+ <-> pyruvate + NADH + H+ in the cytosol. D-lactate dehydrogenase, encoded by (ECIAI1_2211) or (ECIAI1_1380).

4-hydroxy-4-methyl-L-glutamate biosynthesis
- 4-hydroxy-4-methyl-2-oxoglutarate <-> 2 pyruvate in the cytosol. L-serine ammonia-lyase, encoded by ECIAI1_3261.

trans-4-hydroxy-L-proline degradation I
- (4R)-4-hydroxy-2-oxoglutarate <-> glyoxylate + pyruvate in the cytosol. 2-dehydro-3-deoxyphosphogluconate aldolase/4-hydroxy-2-oxoglutarate aldolase, encoded by ECIAI1_1923.

CMP-legionaminate biosynthesis I
- β-D-fructofuranose 6-phosphate + L-glutamine <-> D-glucosamine 6-phosphate + L-glutamate in the cytosol. glutamine-fructose-6-phosphate transaminase (isomerizing), encoded by ECIAI1_3913.
- D-glucosamine 6-phosphate <-> α-D-glucosamine 1-phosphate in the cytosol. phosphoglucosamine mutase, encoded by ECIAI1_3324.

superpathway of glycolysis and the Entner-Doudoroff pathway
- D-glucopyranose 6-phosphate + NADP+ -> 6-phospho D-glucono-1,5-lactone + NADPH + H+ in the cytosol. glucose-6-phosphate 1-dehydrogenase, encoded by ECIAI1_1925.
- 6-phospho D-glucono-1,5-lactone + H2O -> H+ + D-gluconate 6-phosphate in the cytosol. 6-phosphogluconolactonase, encoded by (ECIAI1_3898) or (ECIAI1_0735).

8-amino-7-oxononanoate biosynthesis III
- H+ + L-alanine + pimeloyl-CoA -> CO2 + coenzyme A + (8S)-8-amino-7-oxononanoate in the cytosol. 8-amino-7-oxononanoate synthase, encoded by ECIAI1_0811.

molybdenum cofactor biosynthesis
- ATP [cytosol] + molybdate [extracellular] + H2O [cytosol] -> ADP [cytosol] + phosphate [cytosol] + molybdate [cytosol] + H+ [cytosol]. molybdate ABC transporter, ATP-binding protein, encoded by ECIAI1_0733.

L-threonine degradation IV
- L-threonine <-> glycine + acetaldehyde in the cytosol. low-specificity L-threonine aldolase, encoded by ECIAI1_0910.
- acetaldehyde + coenzyme A + NAD+ <-> acetyl-CoA + NADH + H+ in the cytosol. acetaldehyde dehydrogenase, encoded by (ECIAI1_0352) or (ECIAI1_1259).

2-aminoethylphosphonate degradation I
- acetaldehyde + coenzyme A + NAD+ <-> acetyl-CoA + NADH + H+ in the cytosol. acetaldehyde dehydrogenase, encoded by (ECIAI1_0352) or (ECIAI1_1259).

pyruvate fermentation to ethanol III
- ethanol + NAD+ <-> acetaldehyde + NADH + H+ in the cytosol. alcohol dehydrogenase, iron-containing, encoded by (ECIAI1_0357) or (ECIAI1_0584) or (ECIAI1_1259) or (ECIAI1_3757).
- acetaldehyde + coenzyme A + NAD+ <-> acetyl-CoA + NADH + H+ in the cytosol. acetaldehyde dehydrogenase, encoded by (ECIAI1_0352) or (ECIAI1_1259).

sulfoacetaldehyde degradation IV
- acetaldehyde + coenzyme A + NAD+ <-> acetyl-CoA + NADH + H+ in the cytosol. acetaldehyde dehydrogenase, encoded by (ECIAI1_0352) or (ECIAI1_1259).

triethylamine degradation
- acetaldehyde + coenzyme A + NAD+ <-> acetyl-CoA + NADH + H+ in the cytosol. acetaldehyde dehydrogenase, encoded by (ECIAI1_0352) or (ECIAI1_1259).

ethanol degradation I
- ethanol + NAD+ <-> acetaldehyde + NADH + H+ in the cytosol. alcohol dehydrogenase, iron-containing, encoded by (ECIAI1_0357) or (ECIAI1_0584) or (ECIAI1_1259) or (ECIAI1_3757).
- acetaldehyde + coenzyme A + NAD+ <-> acetyl-CoA + NADH + H+ in the cytosol. acetaldehyde dehydrogenase, encoded by (ECIAI1_0352) or (ECIAI1_1259).

2-deoxy-D-ribose degradation I
- 2-deoxy-D-ribose 5-phosphate <-> acetaldehyde + D-glyceraldehyde 3-phosphate in the cytosol. deoxyribose-phosphate aldolase, encoded by (ECIAI1_4081) or (ECIAI1_4604).
- acetaldehyde + coenzyme A + NAD+ <-> acetyl-CoA + NADH + H+ in the cytosol. acetaldehyde dehydrogenase, encoded by (ECIAI1_0352) or (ECIAI1_1259).

cis-genanyl-CoA degradation
- coenzyme A + ATP + acetate -> acetyl-CoA + diphosphate + AMP in the cytosol. acetate--CoA ligase, encoded by ECIAI1_4302.

ethanol degradation III
- coenzyme A + ATP + acetate -> acetyl-CoA + diphosphate + AMP in the cytosol. acetate--CoA ligase, encoded by ECIAI1_4302.

acetate conversion to acetyl-CoA
- coenzyme A + ATP + acetate -> acetyl-CoA + diphosphate + AMP in the cytosol. acetate--CoA ligase, encoded by ECIAI1_4302.

ethanol degradation IV
- coenzyme A + ATP + acetate -> acetyl-CoA + diphosphate + AMP in the cytosol. acetate--CoA ligase, encoded by ECIAI1_4302.
- ethanol + hydrogen peroxide -> 2 H2O + acetaldehyde in the cytosol. catalase HPII, encoded by (ECIAI1_1792) or (ECIAI1_4151).

ethanol degradation II
- coenzyme A + ATP + acetate -> acetyl-CoA + diphosphate + AMP in the cytosol. acetate--CoA ligase, encoded by ECIAI1_4302.
- ethanol + NAD+ <-> acetaldehyde + NADH + H+ in the cytosol. alcohol dehydrogenase, iron-containing, encoded by (ECIAI1_0357) or (ECIAI1_0584) or (ECIAI1_1259) or (ECIAI1_3757).

acetate and ATP formation from acetyl-CoA I
- ATP + acetate <-> ADP + acetyl phosphate in the cytosol. propionate kinase, encoded by (ECIAI1_3264) or (ECIAI1_2371).
- phosphate + acetyl-CoA <-> acetyl phosphate + coenzyme A in the cytosol. phosphate acetyltransferase, encoded by (ECIAI1_2372) or (ECIAI1_2506) or (ECIAI1_2591).

methanogenesis from acetate
- ATP + acetate <-> ADP + acetyl phosphate in the cytosol. propionate kinase, encoded by (ECIAI1_3264) or (ECIAI1_2371).
- phosphate + acetyl-CoA <-> acetyl phosphate + coenzyme A in the cytosol. phosphate acetyltransferase, encoded by (ECIAI1_2372) or (ECIAI1_2506) or (ECIAI1_2591).

glycine degradation (Stickland reaction)
- ATP + acetate <-> ADP + acetyl phosphate in the cytosol. propionate kinase, encoded by (ECIAI1_3264) or (ECIAI1_2371).

gallate degradation III (anaerobic)
- ATP + acetate <-> ADP + acetyl phosphate in the cytosol. propionate kinase, encoded by (ECIAI1_3264) or (ECIAI1_2371).
- phosphate + acetyl-CoA <-> acetyl phosphate + coenzyme A in the cytosol. phosphate acetyltransferase, encoded by (ECIAI1_2372) or (ECIAI1_2506) or (ECIAI1_2591).

pyruvate fermentation to (R)-acetoin I
- H+ + 2 pyruvate -> (S)-2-acetolactate + CO2 in the cytosol. acetolactate synthase, encoded by (ECIAI1_3847) or (ECIAI1_0078) or (ECIAI1_3846) or (ECIAI1_0077) or (ECIAI1_3955) or (ECIAI1_3956).

pyruvate fermentation to (R)-acetoin II
- H+ + 2 pyruvate -> (S)-2-acetolactate + CO2 in the cytosol. acetolactate synthase, encoded by (ECIAI1_3847) or (ECIAI1_0078) or (ECIAI1_3846) or (ECIAI1_0077) or (ECIAI1_3955) or (ECIAI1_3956).

pyruvate fermentation to (S)-acetoin
- H+ + 2 pyruvate -> (S)-2-acetolactate + CO2 in the cytosol. acetolactate synthase, encoded by (ECIAI1_3847) or (ECIAI1_0078) or (ECIAI1_3846) or (ECIAI1_0077) or (ECIAI1_3955) or (ECIAI1_3956).
- diacetyl + NADH + H+ -> (S)-acetoin + NAD+ in the cytosol. oxidoreductase UcpA, encoded by ECIAI1_2483.

2-methylpropene degradation
- 2 acetyl-CoA <-> coenzyme A + acetoacetyl-CoA in the cytosol. acetyl-CoA acetyltransferase, encoded by (ECIAI1_2954) or (ECIAI1_4038) or (ECIAI1_1397) or (ECIAI1_2419).
- (S)-3-hydroxybutanoyl-CoA + NAD+ <-> acetoacetyl-CoA + NADH + H+ in the cytosol. fatty oxidation complex, alpha subunit FadJ, encoded by (ECIAI1_4039) or (ECIAI1_2418).

mevalonate pathway II (archaea)
- 2 acetyl-CoA <-> coenzyme A + acetoacetyl-CoA in the cytosol. acetyl-CoA acetyltransferase, encoded by (ECIAI1_2954) or (ECIAI1_4038) or (ECIAI1_1397) or (ECIAI1_2419).
- isopentenyl diphosphate <-> prenyl diphosphate in the cytosol. isopentenyl-diphosphate delta-isomerase, type 1, encoded by ECIAI1_3008.

crotonate fermentation (to acetate and cyclohexane carboxylate)
- 2 acetyl-CoA <-> coenzyme A + acetoacetyl-CoA in the cytosol. acetyl-CoA acetyltransferase, encoded by (ECIAI1_2954) or (ECIAI1_4038) or (ECIAI1_1397) or (ECIAI1_2419).
- (S)-3-hydroxybutanoyl-CoA + NAD+ <-> acetoacetyl-CoA + NADH + H+ in the cytosol. fatty oxidation complex, alpha subunit FadJ, encoded by (ECIAI1_4039) or (ECIAI1_2418).

ethylmalonyl-CoA pathway
- 2 acetyl-CoA <-> coenzyme A + acetoacetyl-CoA in the cytosol. acetyl-CoA acetyltransferase, encoded by (ECIAI1_2954) or (ECIAI1_4038) or (ECIAI1_1397) or (ECIAI1_2419).

(R)- and (S)-3-hydroxybutanoate biosynthesis (engineered)
- 2 acetyl-CoA <-> coenzyme A + acetoacetyl-CoA in the cytosol. acetyl-CoA acetyltransferase, encoded by (ECIAI1_2954) or (ECIAI1_4038) or (ECIAI1_1397) or (ECIAI1_2419).
- (S)-3-hydroxybutanoyl-CoA + NAD+ <-> acetoacetyl-CoA + NADH + H+ in the cytosol. fatty oxidation complex, alpha subunit FadJ, encoded by (ECIAI1_4039) or (ECIAI1_2418).

isopropanol biosynthesis (engineered)
- 2 acetyl-CoA <-> coenzyme A + acetoacetyl-CoA in the cytosol. acetyl-CoA acetyltransferase, encoded by (ECIAI1_2954) or (ECIAI1_4038) or (ECIAI1_1397) or (ECIAI1_2419).

isoprene biosynthesis II (engineered)
- 2 acetyl-CoA <-> coenzyme A + acetoacetyl-CoA in the cytosol. acetyl-CoA acetyltransferase, encoded by (ECIAI1_2954) or (ECIAI1_4038) or (ECIAI1_1397) or (ECIAI1_2419).
- isopentenyl diphosphate <-> prenyl diphosphate in the cytosol. isopentenyl-diphosphate delta-isomerase, type 1, encoded by ECIAI1_3008.

acetyl-CoA fermentation to butanoate
- 2 acetyl-CoA <-> coenzyme A + acetoacetyl-CoA in the cytosol. acetyl-CoA acetyltransferase, encoded by (ECIAI1_2954) or (ECIAI1_4038) or (ECIAI1_1397) or (ECIAI1_2419).

pyruvate fermentation to acetone
- 2 acetyl-CoA <-> coenzyme A + acetoacetyl-CoA in the cytosol. acetyl-CoA acetyltransferase, encoded by (ECIAI1_2954) or (ECIAI1_4038) or (ECIAI1_1397) or (ECIAI1_2419).

acetoacetate degradation (to acetyl CoA)
- 2 acetyl-CoA <-> coenzyme A + acetoacetyl-CoA in the cytosol. acetyl-CoA acetyltransferase, encoded by (ECIAI1_2954) or (ECIAI1_4038) or (ECIAI1_1397) or (ECIAI1_2419).

mevalonate pathway III (archaea)
- 2 acetyl-CoA <-> coenzyme A + acetoacetyl-CoA in the cytosol. acetyl-CoA acetyltransferase, encoded by (ECIAI1_2954) or (ECIAI1_4038) or (ECIAI1_1397) or (ECIAI1_2419).
- isopentenyl diphosphate <-> prenyl diphosphate in the cytosol. isopentenyl-diphosphate delta-isomerase, type 1, encoded by ECIAI1_3008.

mevalonate pathway IV (archaea)
- 2 acetyl-CoA <-> coenzyme A + acetoacetyl-CoA in the cytosol. acetyl-CoA acetyltransferase, encoded by (ECIAI1_2954) or (ECIAI1_4038) or (ECIAI1_1397) or (ECIAI1_2419).
- isopentenyl diphosphate <-> prenyl diphosphate in the cytosol. isopentenyl-diphosphate delta-isomerase, type 1, encoded by ECIAI1_3008.

polyhydroxybutanoate biosynthesis
- 2 acetyl-CoA <-> coenzyme A + acetoacetyl-CoA in the cytosol. acetyl-CoA acetyltransferase, encoded by (ECIAI1_2954) or (ECIAI1_4038) or (ECIAI1_1397) or (ECIAI1_2419).

2-deoxy-D-ribose degradation II
- 2 acetyl-CoA <-> coenzyme A + acetoacetyl-CoA in the cytosol. acetyl-CoA acetyltransferase, encoded by (ECIAI1_2954) or (ECIAI1_4038) or (ECIAI1_1397) or (ECIAI1_2419).
- D-glycerate + ATP -> H+ + 2-phospho-D-glycerate + ADP in the cytosol. glycerate kinase, encoded by (ECIAI1_0516) or (ECIAI1_3272).

pyruvate fermentation to butanoate
- 2 acetyl-CoA <-> coenzyme A + acetoacetyl-CoA in the cytosol. acetyl-CoA acetyltransferase, encoded by (ECIAI1_2954) or (ECIAI1_4038) or (ECIAI1_1397) or (ECIAI1_2419).
- (S)-3-hydroxybutanoyl-CoA + NAD+ <-> acetoacetyl-CoA + NADH + H+ in the cytosol. fatty oxidation complex, alpha subunit FadJ, encoded by (ECIAI1_4039) or (ECIAI1_2418).

ketolysis
- 2 acetyl-CoA <-> coenzyme A + acetoacetyl-CoA in the cytosol. acetyl-CoA acetyltransferase, encoded by (ECIAI1_2954) or (ECIAI1_4038) or (ECIAI1_1397) or (ECIAI1_2419).
- succinyl-CoA + acetoacetate <-> succinate + acetoacetyl-CoA in the cytosol. 3-oxoadipate CoA-transferase, encoded by (ECIAI1_1491) or (ECIAI1_1490).

pyruvate fermentation to butanol II (engineered)
- 2 acetyl-CoA <-> coenzyme A + acetoacetyl-CoA in the cytosol. acetyl-CoA acetyltransferase, encoded by (ECIAI1_2954) or (ECIAI1_4038) or (ECIAI1_1397) or (ECIAI1_2419).
- (S)-3-hydroxybutanoyl-CoA + NAD+ <-> acetoacetyl-CoA + NADH + H+ in the cytosol. fatty oxidation complex, alpha subunit FadJ, encoded by (ECIAI1_4039) or (ECIAI1_2418).

glutaryl-CoA degradation
- 2 acetyl-CoA <-> coenzyme A + acetoacetyl-CoA in the cytosol. acetyl-CoA acetyltransferase, encoded by (ECIAI1_2954) or (ECIAI1_4038) or (ECIAI1_1397) or (ECIAI1_2419).
- (S)-3-hydroxybutanoyl-CoA + NAD+ <-> acetoacetyl-CoA + NADH + H+ in the cytosol. fatty oxidation complex, alpha subunit FadJ, encoded by (ECIAI1_4039) or (ECIAI1_2418).

ketogenesis
- 2 acetyl-CoA <-> coenzyme A + acetoacetyl-CoA in the cytosol. acetyl-CoA acetyltransferase, encoded by (ECIAI1_2954) or (ECIAI1_4038) or (ECIAI1_1397) or (ECIAI1_2419).

mevalonate pathway I
- 2 acetyl-CoA <-> coenzyme A + acetoacetyl-CoA in the cytosol. acetyl-CoA acetyltransferase, encoded by (ECIAI1_2954) or (ECIAI1_4038) or (ECIAI1_1397) or (ECIAI1_2419).
- isopentenyl diphosphate <-> prenyl diphosphate in the cytosol. isopentenyl-diphosphate delta-isomerase, type 1, encoded by ECIAI1_3008.

pyruvate fermentation to butanol I
- 2 acetyl-CoA <-> coenzyme A + acetoacetyl-CoA in the cytosol. acetyl-CoA acetyltransferase, encoded by (ECIAI1_2954) or (ECIAI1_4038) or (ECIAI1_1397) or (ECIAI1_2419).
- (S)-3-hydroxybutanoyl-CoA + NAD+ <-> acetoacetyl-CoA + NADH + H+ in the cytosol. fatty oxidation complex, alpha subunit FadJ, encoded by (ECIAI1_4039) or (ECIAI1_2418).

methyl tert-butyl ether degradation
- 2 acetyl-CoA <-> coenzyme A + acetoacetyl-CoA in the cytosol. acetyl-CoA acetyltransferase, encoded by (ECIAI1_2954) or (ECIAI1_4038) or (ECIAI1_1397) or (ECIAI1_2419).
- (S)-3-hydroxybutanoyl-CoA + NAD+ <-> acetoacetyl-CoA + NADH + H+ in the cytosol. fatty oxidation complex, alpha subunit FadJ, encoded by (ECIAI1_4039) or (ECIAI1_2418).

jadomycin biosynthesis
- ATP + acetyl-CoA + hydrogencarbonate -> ADP + phosphate + malonyl-CoA + H+ in the cytosol. acetyl-CoA carboxylase, biotin carboxylase, encoded by (ECIAI1_3399) or (ECIAI1_2393) or (ECIAI1_0185) or (ECIAI1_3398).

PWY66-429
- ATP + acetyl-CoA + hydrogencarbonate -> ADP + phosphate + malonyl-CoA + H+ in the cytosol. acetyl-CoA carboxylase, biotin carboxylase, encoded by (ECIAI1_3399) or (ECIAI1_2393) or (ECIAI1_0185) or (ECIAI1_3398).
- malonyl-CoA + a soluble [acyl-carrier protein] -> coenzyme A + a malonyl-[acp] in the cytosol. malonyl CoA-acyl carrier protein transacylase, encoded by ECIAI1_1127.

fatty acid biosynthesis initiation (type I)
- ATP + acetyl-CoA + hydrogencarbonate -> ADP + phosphate + malonyl-CoA + H+ in the cytosol. acetyl-CoA carboxylase, biotin carboxylase, encoded by (ECIAI1_3399) or (ECIAI1_2393) or (ECIAI1_0185) or (ECIAI1_3398).

phosphate acquisition
- H2O + a phosphate monoester -> an alcohol + phosphate in the cytosol. periplasmic AppA protein, encoded by ECIAI1_1021.

N-acetylneuraminate and N-acetylmannosamine degradation II
- N-acetylneuraminate <-> pyruvate + N-Acetyl-D-mannosamine in the cytosol. N-acetylneuraminate lyase, encoded by ECIAI1_3367.

N-acetylneuraminate and N-acetylmannosamine degradation I
- N-acetylneuraminate <-> pyruvate + N-Acetyl-D-mannosamine in the cytosol. N-acetylneuraminate lyase, encoded by ECIAI1_3367.
- N-acetyl-D-mannosamine 6-phosphate <-> N-acetyl-D-glucosamine 6-phosphate in the cytosol. N-acetyl-D-mannosamine-6-phosphate epimerase, encoded by ECIAI1_3365.

L-cysteine biosynthesis I
- L-serine + acetyl-CoA -> O-acetyl-L-serine + coenzyme A in the cytosol. serine O-acetyltransferase, encoded by ECIAI1_3780.
- O-acetyl-L-serine + hydrogen sulfide -> L-cysteine + acetate + H+ in the cytosol. cysteine synthase A, encoded by (ECIAI1_2566) or (ECIAI1_2478) or (ECIAI1_2472).

alkane biosynthesis I
- a long-chain fatty acid + a soluble [acyl-carrier protein] + ATP -> a long-chain fatty acyl-[acyl-carrier protein] + AMP + diphosphate in the cytosol. 2-acyl-glycerophospho-ethanolamine acyltransferase/acyl-acyl-carrier protein synthetase, encoded by ECIAI1_2945.

fatty acid beta-oxidation (peroxisome, yeast)
- ATP + a 2,3,4-saturated fatty acid + coenzyme A -> a 2,3,4-saturated fatty acyl CoA + diphosphate + AMP in the cytosol. 2,3,4-saturated fatty acyl-CoA synthetase, encoded by ECIAI1_1874.
- coenzyme A + a 2,3,4-saturated 3-oxoacyl-CoA -> a 2,3,4-saturated fatty acyl CoA + acetyl-CoA in the cytosol. beta-ketoadipyl CoA thiolase, encoded by (ECIAI1_4038) or (ECIAI1_1397) or (ECIAI1_2419).

4-aminobenzoate biosynthesis
- chorismate + L-glutamine <-> 4-amino-4-deoxychorismate + L-glutamate in the cytosol. aminodeoxychorismate synthase, component II, encoded by (ECIAI1_1881) or (ECIAI1_3499) or (ECIAI1_3580).
- 4-amino-4-deoxychorismate -> H+ + 4-aminobenzoate + pyruvate in the cytosol. aminodeoxychorismate lyase, encoded by ECIAI1_1131.

4-aminobenzoate biosynthesis II
- 4-amino-4-deoxychorismate -> H+ + 4-aminobenzoate + pyruvate in the cytosol. aminodeoxychorismate lyase, encoded by ECIAI1_1131.

adenine and adenosine salvage II
- H2O + adenosine -> D-ribofuranose + adenine in the cytosol. nonspecific ribonucleoside hydrolase RihC, encoded by ECIAI1_0031.
- adenine + 5-phospho-α-D-ribose 1-diphosphate -> AMP + diphosphate in the cytosol. adenine phosphoribosyltransferase, encoded by ECIAI1_0472.

autoinducer AI-2 biosynthesis I
- S-adenosyl-L-homocysteine + H2O -> S-ribosyl-L-homocysteine + adenine in the cytosol. MTA/SAH nucleosidase, encoded by ECIAI1_0158.
- S-ribosyl-L-homocysteine -> L-homocysteine + autoinducer 2 in the cytosol. S-Ribosylhomocysteinase (LuxS), encoded by ECIAI1_2782.

autoinducer AI-2 biosynthesis II (Vibrio)
- S-adenosyl-L-homocysteine + H2O -> S-ribosyl-L-homocysteine + adenine in the cytosol. MTA/SAH nucleosidase, encoded by ECIAI1_0158.
- S-ribosyl-L-homocysteine -> L-homocysteine + autoinducer 2 in the cytosol. S-Ribosylhomocysteinase (LuxS), encoded by ECIAI1_2782.

adenine and adenosine salvage I
- adenosine + phosphate <-> adenine + α-D-ribose-1-phosphate in the cytosol. purine nucleoside phosphorylase, encoded by ECIAI1_4607.
- adenine + 5-phospho-α-D-ribose 1-diphosphate -> AMP + diphosphate in the cytosol. adenine phosphoribosyltransferase, encoded by ECIAI1_0472.

sulfate activation for sulfonation
- H+ + ATP + sulfate <-> adenosine 5'-phosphosulfate + diphosphate in the cytosol. sulfate adenylyltransferase, encoded by (ECIAI1_2854) or (ECIAI1_2853).
- adenosine 5'-phosphosulfate + ATP -> H+ + 3'-phosphoadenylyl-sulfate + ADP in the cytosol. adenylylsulfate kinase, encoded by ECIAI1_2852.

menaquinol-8 biosynthesis
- S-adenosyl-L-methionine + demethylmenaquinol-8 -> menaquinol-8 + H+ + S-adenosyl-L-homocysteine in the cytosol. ubiquinone/menaquinone biosynthesis methyltransferase UbiE, encoded by ECIAI1_4028.

adenosine deoxyribonucleotides de novo biosynthesis
- ADP + a reduced thioredoxin -> dADP + an oxidized thioredoxin + H2O in the cytosol. ADP reductase, encoded by (ECIAI1_2771) or (ECIAI1_2312) or (ECIAI1_2772) or (ECIAI1_2313) or (ECIAI1_2893).
- dADP + ATP -> dATP + ADP in the cytosol. nucleoside diphosphate kinase, encoded by ECIAI1_2570.

L-arginine degradation III (arginine decarboxylase/agmatinase pathway)
- L-arginine + H+ -> agmatine + CO2 in the cytosol. biodegradative arginine decarboxylase, encoded by (ECIAI1_3071) or (ECIAI1_4347).
- H2O + agmatine -> urea + putrescine in the cytosol. agmatinase, encoded by (ECIAI1_3069) or (ECIAI1_3213).

putrescine biosynthesis I
- L-arginine + H+ -> agmatine + CO2 in the cytosol. biodegradative arginine decarboxylase, encoded by (ECIAI1_3071) or (ECIAI1_4347).
- H2O + agmatine -> urea + putrescine in the cytosol. agmatinase, encoded by (ECIAI1_3069) or (ECIAI1_3213).

L-threonine degradation II
- glycine + acetyl-CoA <-> L-2-amino-3-oxobutanoate + coenzyme A in the cytosol. 2-amino-3-ketobutyrate coenzyme A ligase, encoded by ECIAI1_3790.
- L-threonine + NAD+ -> L-2-amino-3-oxobutanoate + NADH + H+ in the cytosol. L-threonine 3-dehydrogenase, encoded by ECIAI1_3789.

PWY-8072
- L-alanine <-> D-alanine in the cytosol. alanine racemase, encoded by (ECIAI1_1207) or (ECIAI1_4284).

ansatrienin biosynthesis
- L-alanine <-> D-alanine in the cytosol. alanine racemase, encoded by (ECIAI1_1207) or (ECIAI1_4284).

L-alanine degradation I
- L-alanine <-> D-alanine in the cytosol. alanine racemase, encoded by (ECIAI1_1207) or (ECIAI1_4284).

pyruvate fermentation to ethanol II
- ethanol + NAD+ <-> acetaldehyde + NADH + H+ in the cytosol. alcohol dehydrogenase, iron-containing, encoded by (ECIAI1_0357) or (ECIAI1_0584) or (ECIAI1_1259) or (ECIAI1_3757).

acetaldehyde biosynthesis I
- ethanol + NAD+ <-> acetaldehyde + NADH + H+ in the cytosol. alcohol dehydrogenase, iron-containing, encoded by (ECIAI1_0357) or (ECIAI1_0584) or (ECIAI1_1259) or (ECIAI1_3757).

trehalose degradation VI (periplasmic)
- α,α-trehalose + H2O -> β-D-glucopyranose + α-D-glucopyranose in the cytosol. cytoplasmic trehalase TreF, encoded by (ECIAI1_3669) or (ECIAI1_1216).
- α-D-glucopyranose <-> β-D-glucopyranose in the cytosol. galactose mutarotase, encoded by ECIAI1_0724.

allantoin degradation to ureidoglycolate II (ammonia producing)
- (S)-(+)-allantoin + H2O -> H+ + allantoate in the cytosol. allantoinase, encoded by ECIAI1_0514.
- 2 H+ + allantoate + H2O -> (S)-ureidoglycine + ammonium + CO2 in the cytosol. allantoate amidohydrolase, encoded by ECIAI1_0518.

allantoin degradation to ureidoglycolate I (urea producing)
- (S)-(+)-allantoin + H2O -> H+ + allantoate in the cytosol. allantoinase, encoded by ECIAI1_0514.

melibiose degradation
- melibiose + H2O -> Galactose + D-glucopyranose in the cytosol. alpha-galactosidase, encoded by ECIAI1_4349.

putrescine degradation IV
- 4-aminobutanal + NAD+ + H2O -> 4-aminobutanoate + NADH + 2 H+ in the cytosol. gamma-glutamyl-gamma-aminobutyraldehyde dehydrogenase, encoded by ECIAI1_1325.

putrescine degradation V
- 4-aminobutanal + NAD+ + H2O -> 4-aminobutanoate + NADH + 2 H+ in the cytosol. gamma-glutamyl-gamma-aminobutyraldehyde dehydrogenase, encoded by ECIAI1_1325.

putrescine degradation I
- putrescine + 2-oxoglutarate <-> 4-aminobutanal + L-glutamate in the cytosol. putrescine aminotransferase, encoded by ECIAI1_3220.
- 4-aminobutanal + NAD+ + H2O -> 4-aminobutanoate + NADH + 2 H+ in the cytosol. gamma-glutamyl-gamma-aminobutyraldehyde dehydrogenase, encoded by ECIAI1_1325.